# Fructose and mannose metabolism - Mycolicibacterium sp. ELW1
KEGG pathway myce00051
Organism: Mycolicibacterium sp. ELW1
Projected from a reference pathway through KEGG orthologs, so not all of it need apply to this organism.
Only part of this genome's gene assignments is listed here.
Class: Metabolism > Carbohydrate metabolism

## Reactions
* D-Fructose 1,6-bisphosphate => D-Fructose 6-phosphate. D-Fructose 1,6-bisphosphate + H2O <=> D-Fructose 6-phosphate + Orthophosphate (R00762, EC 3.1.3.11). Catalysed by fructose-1,6-bisphosphatase II: glpX (ACRDU6_10295).
* D-Glyceraldehyde 3-phosphate <=> Glycerone phosphate (R01015, EC 5.3.1.1). Catalysed by triosephosphate isomerase (TIM): tpiA (ACRDU6_19895).
